One subsystem of miBC2022_Anaerotardibacter_muris_CLA_AA_M13-draft (thh32/MiMiC2), a genome-scale metabolic model of an organism or community that the file does not name: 9 reactions and 9 genes.

- NAD + D-erythro-3-Methylmalate -> CO2 + NADH + 2-Oxobutyrate in the cytosol. (2R,3S)-3-methylmalate:NAD+ oxidoreductase (EC 1.1.1.85), encoded by NODE_3_length_236490_cov_50.923722_65044_66069.
- NAD + Glycerol <-> H+ + NADH + D-Glyceraldehyde in the cytosol. Glycerol:NAD+ oxidoreductase (EC 1.1.1.21, 1.1.1.139), encoded by NODE_1_length_475860_cov_74.251346_313470_314249 or NODE_1_length_475860_cov_74.251346_74431_75231 or NODE_1_length_475860_cov_74.251346_69775_70548 or NODE_9_length_81827_cov_67.621713_72438_73238.
- H2O + Acetyl-CoA + 3-Methyl-2-oxobutanoate -> H+ + CoA + 2-Isopropylmalate in the cytosol. acetyl-CoA:3-methyl-2-oxobutanoate C-acetyltransferase (thioester-hydrolysing, carboxymethyl-forming) (EC 2.3.3.13, 4.1.3.12), encoded by NODE_3_length_236490_cov_50.923722_231643_230144.
- 2-Isopropylmalate <-> H2O + 2-Isopropylmaleate in the cytosol. 2-Isopropylmalate hydro-lyase (EC 4.2.1.33), encoded by NODE_3_length_236490_cov_50.923722_63226_64476 and NODE_3_length_236490_cov_50.923722_64492_64983.
- 3-Isopropylmalate <-> H2O + 2-Isopropylmaleate in the cytosol. 3-Isopropylmalate hydro-lyase (EC 4.2.1.33), encoded by NODE_3_length_236490_cov_50.923722_63226_64476 and NODE_3_length_236490_cov_50.923722_64492_64983.
- 2-Isopropylmalate <-> 3-Isopropylmalate in the cytosol. 3-isopropylmalate dehydratase (EC 4.2.1.33), encoded by NODE_3_length_236490_cov_50.923722_63226_64476 and NODE_3_length_236490_cov_50.923722_64492_64983.
- NAD + 3-Isopropylmalate <-> H+ + NADH + 2-isopropyl-3-oxosuccinate in the cytosol. 3-Isopropylmalate:NAD+ oxidoreductase (EC 1.1.1.85), encoded by NODE_3_length_236490_cov_50.923722_65044_66069.
- NAD + 3-Isopropylmalate -> CO2 + NADH + 4MOP in the cytosol. 3-isopropylmalate dehydrogenase (EC 1.1.1.85), encoded by NODE_3_length_236490_cov_50.923722_65044_66069.
- NAD + Retinol <-> H+ + NADH + Retinal in the cytosol. Retinol:NAD+ oxidoreductase (EC 1.1.1.105), encoded by NODE_1_length_475860_cov_74.251346_80471_81286.

Genes: NODE_3_length_236490_cov_50.923722_65044_66069, NODE_1_length_475860_cov_74.251346_313470_314249, NODE_1_length_475860_cov_74.251346_74431_75231, NODE_1_length_475860_cov_74.251346_69775_70548, NODE_9_length_81827_cov_67.621713_72438_73238, NODE_3_length_236490_cov_50.923722_231643_230144, NODE_1_length_475860_cov_74.251346_80471_81286, NODE_3_length_236490_cov_50.923722_63226_64476, NODE_3_length_236490_cov_50.923722_64492_64983

Subsystem: 3-methylbutanol biosynthesis (engineered)